One subsystem of AGORA2 Escherichia coli 3006, a genome-scale metabolic model of Escherichia coli 3006, version 2.01: 6 reactions and 2 genes.

1. 7-alpha-hydroxysteroid dehydrogenase
   Cholate + Nicotinamide adenine dinucleotide <=> 3alpha,12alpha-Dihydroxy-7-oxo-5beta-cholanate + proton + Nicotinamide adenine dinucleotide - reduced  (cytosol)

2. 7-alpha hydroxysteroid dehydrogenase, NAD+ dependent, cholate specific, periplasmatic
   Cholate [periplasm] + Nicotinamide adenine dinucleotide [cytosol] <=> 3alpha,12alpha-Dihydroxy-7-oxo-5beta-cholanate [periplasm] + proton [cytosol] + Nicotinamide adenine dinucleotide - reduced [cytosol]

3. 7-alpha hydroxysteroid dehydrogenase, NAD+ dependent, chenodeoxycholate specific, periplasmatic
   chenodeoxycholate [periplasm] + Nicotinamide adenine dinucleotide [cytosol] <=> 7-Dehydrochenodeoxycholate [periplasm] + proton [cytosol] + Nicotinamide adenine dinucleotide - reduced [cytosol]

4. Glycodeoxycholate hydrolysis by bile salt hydrolase (EC 3.5.1.24), periplasmatic
   Glycodeoxycholic Acid + Water => deoxycholic acid + Glycine + proton  (periplasm)

5. rxn03289
   3alpha,7alpha,12alpha,24-Tetrahydroxy-5beta-cholestanoyl-CoA + Nicotinamide adenine dinucleotide <=> 3alpha,7alpha,12alpha-trihydroxy-24-oxo-5beta-cholestan-26-oyl-CoA(4-) + proton + Nicotinamide adenine dinucleotide - reduced  (cytosol)
   Genes: EC3006_RS10650 or EC3006_RS03160

6. Taurodeoxycholate hydrolysis by bile salt hydrolase (EC 3.5.1.24), periplasmatic
   Water + Taurodeoxycholic acid => deoxycholic acid + Taurine  (periplasm)

Genes: EC3006_RS10650, EC3006_RS03160

Subsystem: Bile acid metabolism